# Cardiolipin Biosynthesis CL(14:0(3-OH)/19:iso/14:0(3-OH)/19:iso) (SMP0668872)

Organism: Escherichia coli (strain ATCC 8739 / DSM 1576 / Crooks)
Category: Metabolite Pathway / Metabolic

## Description
Phospholipids are membrane components in E. coli. The major phospholipids of E. coli are phosphatidylethanolamine, phosphatidylglycerol, and cardiolipin. All phospholipids contain sn-glycerol-3-phosphate esterified with fatty acids at the sn-1 and sn-2 positions. The reaction starts from a glycerone phosphate (dihydroxyacetone phosphate) produced in glycolysis. The glycerone phosphate is transformed into an sn-glycerol 3-phosphate (glycerol 3 phosphate) by NADPH-driven glycerol-3-phosphate dehydrogenase. sn-Glycerol 3-phosphate is transformed to a 1-acyl-sn-glycerol 3-phosphate (lysophosphatidic acid). This can be achieved by an sn-glycerol-3-phosphate acyltransferase that interacts either with a long-chain acyl-CoA or with an acyl-[acp]. The 1-acyl-sn-glycerol 3-phosphate is transformed into a 1,2-diacyl-sn-glycerol 3-phosphate (phosphatidic acid) through a 1-acylglycerol-3-phosphate O-acyltransferase. This compound is then converted into a CPD-diacylglycerol through a CTP phosphatidate cytididyltransferase. CPD-diacylglycerol can be transformed either into an L-1-phosphatidylserine or an L-1-phosphatidylglycerol-phosphate through a phosphatidylserine synthase or a phosphatidylglycerophosphate synthase, respectively. The L-1-phosphatidylserine transforms into L-1-phosphatidylethanolamine through a phosphatidylserine decarboxylase. On the other hand, L-1-phosphatidylglycerol-phosphate gets transformed into an L-1-phosphatidyl-glycerol through a phosphatidylglycerophosphatase. These 2 products combine to produce a cardiolipin and an ethanolamine. The L-1 phosphatidyl-glycerol can also interact with cardiolipin synthase resulting in a glycerol and a cardiolipin.

## References
PMID 8041620, PMID 9278503, PMID 16738553, PMID 10074094, PMID 6251087, PMID 6997313, PMID 1557036, PMID 2995358, PMID 2002065, PMID 9205837, PMID 3042771, PMID 7610040, PMID 3003065, PMID 8195097, PMID 9097040, PMID 2846511, PMID 8940025